A KEGG organism pathway
Organism: Lactococcus garvieae ATCC 49156 (Prokaryotes > Bacteria > Bacilli > Lactococcus)
Genes are placed on KEGG's reference pathway by orthology. The organism may not use every step.

[Interactions and regulation (reference wiring, genes placed by orthology)]
- LCGT_0328 [iscS]/LCGT_1604 [iscS] activates LCGT_0252 [thiI].

[Genes]
- LCGT_0328: cysteine desulphurase [K04487; EC 2.8.1.7]
- LCGT_1604: aminotransferase [K04487; EC 2.8.1.7]
- LCGT_1262: tRNA (5-methylaminomethyl-2-thiouridylate)-methyltransferase [K00566; EC 2.8.1.13]
- LCGT_0252: thiamine biosynthesis protein [K03151; EC 2.8.1.4]

The pathway described above: Sulfur relay system - Lactococcus garvieae ATCC 49156
KEGG pathway lgr04122
Class: Genetic Information Processing > Folding, sorting and degradation
